Pyrimidine catabolism in Streptococcus intermedius BA1
Subsystem of AGORA2 Streptococcus intermedius BA1, a genome-scale metabolic model of Streptococcus intermedius BA1, version 2.01. It holds 11 reactions and 17 genes.

reaction | equation | compartment | EC | gene rule | PMID
ATP:2-deoxy-5-hydroxymethylcytidine-5-diphosphate phosphotransferase | 2-Deoxy-5-hydroxymethylcytidine-5-diphosphate + ATP <-> 2-Deoxy-5-hydroxymethylcytidine-5-triphosphate + ADP | cytosol | - | WP_009568553.1 | -
dCMP deaminase irreversible | dCMP + Water + proton -> dUMP + Ammonium | cytosol | - | D593_RS04325 | -
dCTP aminohydrolase (dUMP-forming) | dCTP + 2 Water -> dUMP + Ammonium + Diphosphate | cytosol | - | D593_RS04195 or DQN42_RS04535 [WP_003072837.1] | -
Deoxycytidine Deaminase | Deoxycytidine + Water + proton -> Deoxyuridine + Ammonium | cytosol | 3.5.4.5 | (DQN42_RS04535 [WP_003072837.1] or D593_RS04195) or D593_RS06625 | -
NAD dependent dihydoorotic acid dehydrogenase | (S)-dihydroorotate + Nicotinamide adenine dinucleotide -> proton + Nicotinamide adenine dinucleotide - reduced + Orotate | cytosol | - | 1248420.3.992_11.peg or 1248420.3.993_10.peg | -
DUTP Diphosphatase | dUTP + Water -> dUMP + proton + Diphosphate | cytosol | 3.6.1.-, 3.6.1.23, 3.6.1.9 | (D593_RS08380 or WP_003073939.1) or (WP_009568099.1 or D593_RS01915) | -
5, 6-Dihydrouracil:NAD+ Oxidoreductase | 5,6-dihydrouracil + Nicotinamide adenine dinucleotide -> proton + Nicotinamide adenine dinucleotide - reduced + uracil | cytosol | 1.3.1.1 | WP_009568404.1 or D593_RS03395 | -
Pyrimidine-Nucleoside Phosphorylase (Uracil) | hydrogenphosphate + Uridine <-> alpha-D-Ribose 1-phosphate + uracil | cytosol | 2.4.2.2, 2.4.2.3 | (D593_RS04185 or WP_009568568.1) or (D593_RS07745 or D593_RS06990) | -
pyrimidine nucleoside phosphorylase cytosine | cytosine + alpha-D-Ribose 1-phosphate <-> Cytidine + hydrogenphosphate | cytosol | 2.4.2.2 | D593_RS04185 or WP_009568568.1 | -
Cytidine Deaminase | Cytidine + Water + proton -> Ammonium + Uridine | cytosol | 3.5.4.5 | (D593_RS04195 or DQN42_RS04535 [WP_003072837.1]) or D593_RS06625 | -
5, 6-Dihydrothymine:NAD+ Oxidoreductase | proton + Nicotinamide adenine dinucleotide - reduced + Thymine -> 5,6-dihydrothymine + Nicotinamide adenine dinucleotide | cytosol | 1.3.1.1 | WP_009568404.1 or D593_RS03395 | -